gamma-hexachlorocyclohexane degradation in Nostoc punctiforme
Subsystem of Nostoc-punctiforme (paromita98/RECONSTRUCTION-OF-GENOME-SCALE-METABOLIC-MODEL), a genome-scale metabolic model of Nostoc punctiforme. It holds 3 reactions and 3 genes.

reaction | equation | compartment | EC | gene rule | PMID
3-oxoadipate:NAD+ oxidoreductase | H+ + NADH + Maleylacetate → NAD + 3-Oxoadipate | cytosol | 1.3.1.32 | NC_010628_1_1438454_1439893 or NC_010628_1_5750483_5749086 or NC_010628_1_6551377_6552798 | -
3-oxoadipate:NADP+ oxidoreductase | H+ + NADPH + Maleylacetate → NADP + 3-Oxoadipate | cytosol | 1.3.1.32 | NC_010628_1_1438454_1439893 or NC_010628_1_5750483_5749086 or NC_010628_1_6551377_6552798 | -
maleylacetate reductase | H+ + NADH + 5-Methylmaleylacetate → NAD + 2-Methyl-3-oxoadipate | cytosol | 1.3.1.32 | NC_010628_1_1438454_1439893 or NC_010628_1_5750483_5749086 or NC_010628_1_6551377_6552798 | -

Genes: NC_010628_1_1438454_1439893, NC_010628_1_5750483_5749086, NC_010628_1_6551377_6552798